AGORA2 Citrobacter freundii GTC 09629: Pentose and glucuronate interconversions
Organism: Citrobacter freundii GTC 09629
30 reactions and 66 genes.

1. arabinose-5-phosphate isomerase (A5PISO), EC 5.3.1.13
   D-ribulose 5-phosphate(2-) <=> D-Arabinose 5-phosphate  (cytosol)
   Genes: (H922_RS14540 or H922_RS06900) or H922_RS04930
   MetaNetX MNXR300

2. altronate hydrolase (ALTRH), EC 4.2.1.7
   D-Altronate => 2-Dehydro-3-deoxy-D-gluconate + H2O  (cytosol)
   Genes: H922_RS15020 or WP_003024809.1
   MetaNetX MNXR686

3. 2-dehydro-3-deoxygluconokinase (DDGLK), EC 2.7.1.178, 2.7.1.45
   2-Dehydro-3-deoxy-D-gluconate + ATP => 2-Dehydro-3-deoxy-D-gluconate 6-phosphate + ADP + H+  (cytosol)
   Genes: H922_RS17605

4. 2-deoxy-D-gluconate 3-dehydrogenase (DGC3D2)
   2-Dehydro-3-deoxy-D-gluconate + NAD+ <=> 2,5-Diketo-3-deoxy-D-gluconate + H+ + NADH  (cytosol)
   Genes: H922_RS04925 or H922_RS08335 or kduD or WP_003030604.1

5. L-arabinose isomerase (ARAI), EC 5.3.1.4
   L-arabinose <=> L-Ribulose  (cytosol)
   Genes: (WP_003028738.1 or H922_RS22620 or WP_003018838.1) or (WP_003028971.1 or H922_RS01890 or H922_RS10465)
   MetaNetX MNXR5440

6. ATP:D-glucuronate 1-phosphotransferase (DGRNTPT)
   ATP + D-glucuronate <=> 1-Phospho-alpha-D-glucuronate + ADP  (cytosol)
   Genes: H922_RS00830 or H922_RS04690

7. 2-deoxy-D-gluconate 3-dehydrogenase (DOGDH)
   2-Deoxy-D-gluconate + NAD+ <=> 3-Dehydro-2-deoxy-D-gluconate + H+ + NADH  (cytosol)
   Genes: H922_RS04925 or H922_RS08335 or kduD or WP_003030604.1

8. D ribose aldose ketose isomerase (DRIBI)
   D-ribose <=> D-ribulose  (cytosol)
   Genes: H922_RS20575
   MetaNetX MNXR71594

9. L-Galactono-1,4-lactone:oxygen 3-oxidoreductase (GLACOR)
   L-Galactono-1,4-lactone + O2 <=> L-ascorbate + Hydrogen peroxide + H+  (cytosol)
   Genes: hemG

10. D-Gluconate:NAD+ 5-oxidoreductase (GLCNOR)
   D-gluconate + NAD+ <=> 5-Dehydro-D-gluconate + H+ + NADH  (cytosol)
   Genes: WP_003018813.1

11. D-Galactono-1,4-lactone hydroxyacylhydrolase (GLHAH)
   gamma-D-Galactonolactone + H2O <=> D-Galactonate + H+  (cytosol)
   Genes: pth or WP_003018489.1

12. ATP:D-galacturonate 1-phosphotransferase (GLRNTPT)
   ATP + D-Galacturonate <=> ADP + D-Galacturonate 1-phosphate  (cytosol)
   Genes: WP_003036776.1

13. glucuronate isomerase (D-glucuronate) (GUI1), EC 5.3.1.12
   D-glucuronate <=> D-Fructuronate  (cytosol)
   Genes: (uxaC or H922_RS15015) or WP_003030127.1
   MetaNetX MNXR2849

14. Mannonate oxidoreductase (MANAO), EC 1.1.1.57
   D-Mannonate + NAD+ <=> D-Fructuronate + H+ + NADH  (cytosol)
   Genes: (H922_RS05160 or H922_RS05645 or WP_003027462.1 or WP_003032392.1) or WP_003033266.1
   MetaNetX MNXR3421

15. glucuronate isomerase (D-galacturonate) (GUI2), EC 5.3.1.12
   D-Galacturonate <=> D-Tagaturonate  (cytosol)
   Genes: (uxaC or H922_RS15015) or WP_003030127.1
   MetaNetX MNXR84894

16. tagaturonate reductase (TAGURr), EC 1.1.1.58
   D-Altronate + NAD+ <=> H+ + NADH + D-Tagaturonate  (cytosol)
   Genes: H922_RS22115 or WP_003032439.1 or H922_RS05515 or WP_003019141.1
   MetaNetX MNXR4977

17. 3-keto-L-gulonate 6-phosphate decarboxylase (KG6PDC), EC 4.1.1.85
   3-keto-L-gulonate-6-phosphate + H+ => CO2 + L-Xylulose 5-phosphate  (cytosol)
   Genes: H922_RS13780
   MetaNetX MNXR3177

18. L-ribulose-5-phosphate 3-epimerase (RB5PE), EC 5.1.3.22, 5.-.-.-
   L-Ribulose 5-phosphate <=> L-Xylulose 5-phosphate  (cytosol)
   Genes: 1297584.3.1353_38.peg
   MetaNetX MNXR5347

19. lacaldehyde reductase (R-propane-1,2-diol forming) (LCARR), EC 1.1.1.77
   H+ + (R)-lactaldehyde + NADH <=> (R)-propane-1,2-diol + NAD+  (cytosol)
   Genes: WP_003028729.1 or H922_RS04675 or WP_003034064.1
   MetaNetX MNXR30684

20. Lacaldehyde reductase (R-propane-1,2-diol forming), NADPH (LCARRy), EC 1.1.1.21
   H+ + (R)-lactaldehyde + NADPH <=> (R)-propane-1,2-diol + NADP+  (cytosol)
   Genes: H922_RS09195
   MetaNetX MNXR15079

21. D-mannonate hydrolyase (MNNH), EC 4.2.1.8
   D-Mannonate => 2-Dehydro-3-deoxy-D-gluconate + H2O  (cytosol)
   Genes: H922_RS12225 or WP_003027459.1 or H922_RS05165 or WP_003033263.1
   MetaNetX MNXR3617

22. ATP:D-ribulose-5-phosphate 1-phosphotransferase (PRKIN), EC 2.7.1.19
   ATP + D-ribulose 5-phosphate(2-) <=> ADP + H+ + D-Ribulose 1,5-bisphosphate  (cytosol)
   Genes: (WP_071596402.1 or WP_003026042.1 or WP_003023614.1) or H922_RS22285
   MetaNetX MNXR8268

23. L-ribulose-phosphate 4-epimerase (RBP4E), EC 5.1.3.4
   L-Ribulose 5-phosphate <=> D-xylulose 5-phosphate(2-)  (cytosol)
   Genes: WP_003024215.1 or araD or WP_003025665.1 or H922_RS22615
   MetaNetX MNXR4588

24. Rhamnulokinase (RMK2), EC 2.7.1.5
   ATP + L-xylulose <=> ADP + H+ + L-Xylulose 1-phosphate  (cytosol)
   Genes: WP_003028733.1 or H922_RS11005
   MetaNetX MNXR73818

25. UDP-4-deoxy-4-formamido-L-arabinose:undecaprenyl-phosphate 4-deoxy-4-formamido-L-arabinosyltransferase (UCPDOFAT)
   Uridine 5-diphospho-beta-(4-deoxy-4-formamido-L-arabinose) + Undecaprenyl phosphate <=> Undecaprenyl phosphate alpha-L-Ara4FN + UDP  (cytosol)
   Genes: H922_RS16885

26. UDP-glucose 4,6-hydro-lyase (UDP-4-dehydro-6-deoxy-D-glucose-forming) (UDPG46HL)
   UDPglucose <=> H2O + UDP-4-dehydro-6-deoxy-D-glucose  (cytosol)
   Genes: H922_RS12225 or WP_003033263.1 or H922_RS05165 or WP_003027459.1

27. UDPglucoseNAD+ oxidoreductase (UDPGDr), EC 1.1.1.22
   H2O + 2 NAD+ + UDPglucose <=> 3 H+ + 2 NADH + UDP-D-glucuronate  (cytosol)
   Genes: WP_003030115.1 or H922_RS09330
   MetaNetX MNXR70030

28. xylose isomerase (XYLI1), EC 5.3.1.5
   aldehydo-D-xylose <=> D-xylulose  (cytosol)
   Genes: (WP_032425644.1 or xylA or H922_RS15835) or (pgi or H922_RS06530)
   MetaNetX MNXR93714

29. 3-Dehydro-L-gulonate:NAD+ 2-oxidoreductase (3DGUR), EC 1.1.1.130
   3-dehydro-L-gulonate + NADP+ <=> (4R,5S)-4,5,6-trihydroxy-2,3-dioxohexanoate + H+ + NADPH  (cytosol)
   Genes: (yiaK or H922_RS15870) or (H922_RS15870 or yiaK)
   MetaNetX MNXR5409

30. 2,3 dioxo-L-gulonate reductase (DOGULNR), EC 1.1.1.-
   (4R,5S)-4,5,6-trihydroxy-2,3-dioxohexanoate + H+ + NADH => 3-dehydro-L-gulonate + NAD+  (cytosol)
   Genes: (yiaK or H922_RS15870) or (yiaK or H922_RS15870)
   MetaNetX MNXR1722

Genes: yiaK, H922_RS15870, H922_RS14540, H922_RS06900, H922_RS04930, H922_RS15020, WP_003024809.1, WP_003028738.1, H922_RS22620, WP_003018838.1, WP_003028971.1, H922_RS01890, H922_RS10465, H922_RS17605, H922_RS04925, H922_RS08335, kduD, WP_003030604.1, H922_RS00830, H922_RS04690, H922_RS20575, hemG, WP_003018813.1, pth, WP_003018489.1, WP_003036776.1, uxaC, H922_RS15015, WP_003030127.1, H922_RS13780, WP_003028729.1, H922_RS04675, WP_003034064.1, H922_RS09195, H922_RS05160, H922_RS05645, WP_003027462.1, WP_003032392.1, WP_003033266.1, H922_RS12225, WP_003027459.1, H922_RS05165, WP_003033263.1, WP_071596402.1, WP_003026042.1, WP_003023614.1, H922_RS22285, 1297584.3.1353_38.peg, WP_003024215.1, araD, WP_003025665.1, H922_RS22615, WP_003028733.1, H922_RS11005, H922_RS22115, WP_003032439.1, H922_RS05515, WP_003019141.1, H922_RS16885, WP_003030115.1, H922_RS09330, WP_032425644.1, xylA, H922_RS15835, pgi, H922_RS06530